One subsystem of EMBL GEMs Robinsoniella peoriensis WT, a genome-scale metabolic model of Robinsoniella peoriensis WT: 4 reactions.
The model file names no subsystems; reactions are grouped by the subsystem or pathway that their identifiers have in BiGG, VMH, KEGG or MetaCyc, so a group may be only a fragment of its pathway.

reaction | equation | compartment | EC | gene rule | PMID
Galactosyltransferase LPS O antigen biosynthesis | Undecaprenyl phosphate + UDPgalactose -> UMP + Undecaprenyl-diphosphate-galactose | cytosol | - | - | -
Rhamnosyl transferase LPS O antigen biosynthesis | DTDP-L-rhamnose + Undecaprenyl-diphosphate-galactose -> DTDP + H+ + Undecaprenyl-diphosphate-galactose-rhamnose | cytosol | - | - | -
Mannosyl transferase LPS O antigen biosynthesis | GDP-D-mannose + Undecaprenyl-diphosphate-galactose-rhamnose -> GDP + H+ + Undecaprenyl-diphosphate-galactose-rhamnose-mannose | cytosol | - | - | -
Abequosyl transferase LPS O antigen biosynthesis | Undecaprenyl-diphosphate-galactose-rhamnose-mannose + CDP-abequose -> CDP + H+ + Undecaprenyl diphosphate galactose-rhamnose-mannose-abequose | cytosol | - | - | -

Subsystem: Lipopolysaccharide Biosynthesis / Recycling